AGORA2 Escherichia coli DEC2B: Glutathione metabolism
Organism: Escherichia coli DEC2B
11 reactions and 22 genes.

- L-3-Cyanoalanine + L-glutamate + H+ <-> gamma-Glutamyl-beta-cyanoalanine + H2O in the cytosol. (5-Glutamyl)-peptide:amino-acid 5-glutamyltransferase (EC 2.3.2.2), encoded by BC68_RS05325.
- L-3-Cyanoalanine + L-glutamate + 2 H+ -> gamma-Glutamyl-3-aminopropiononitrile + CO2 + H2O in the cytosol. (5-Glutamyl)-peptide:amino-acid 5-glutamyltransferase (EC 2.3.2.2), encoded by BC68_RS05325.
- L-cysteinylglycine + H2O -> L-cysteine + Glycine in the cytosol. Alanyl Aminopeptidase (Cys-Gly) (EC 3.4.11.1, 3.4.11.2, 3.4.11.23, 3.4.13.-, 3.4.13.18), encoded by (BC68_RS22105 or WP_001018194.1) or BC68_RS00385 or BC68_RS10515 or BC68_RS18295 or BC68_RS21725 or BC68_RS18965 or (BC68_RS09845 or WP_000133524.1) or (BC68_RS23260 or BC68_RS18965).
- ATP + L-cysteine + L-glutamate -> ADP + gamma-L-Glutamyl-L-cysteine + H+ + phosphate in the cytosol. Gamma-Glutamylcysteine Synthetase (EC 6.3.2.2), encoded by WP_001130643.1 or WP_000611792.1 or BC68_RS09165.
- ATP + gamma-L-Glutamyl-L-cysteine + Glycine -> ADP + Reduced glutathione + H+ + phosphate in the cytosol. Glutathione Synthetase (EC 6.3.2.3), encoded by WP_000593260.1 or BC68_RS07950.
- 15(S)-HPETE(1-) + 2 Reduced glutathione <-> Oxidized glutathione + H2O + (15S)-15-Hydroxy-5,8,11-cis-13-trans-eicosatetraenoate in the cytosol. Glutathione: 15-HPETE oxidoreductase, encoded by WP_001154183.1 or BC68_RS14565.
- 2 Reduced glutathione + NADP+ <-> Oxidized glutathione + H+ + NADPH in the cytosol. glutathione disulfide reductase (EC 1.8.1.7), encoded by BC68_RS05085.
- 2 Reduced glutathione + Hydrogen peroxide -> Oxidized glutathione + 2 H2O in the cytosol. Glutathione Peroxidase (EC 1.11.1.9), encoded by (BC68_RS14565 or WP_001154183.1) or (BC68_RS14565 or WP_001154183.1).
- (gamma-Glutamylcysteine)n-glycine + Reduced glutathione <-> [Glu(-Cys)]n+1-Gly + Glycine in the cytosol. Glutathione:poly(4-glutamyl-cysteinyl)glycine 4-glutamylcysteinyltransferase, encoded by WP_000595135.1.
- L-cysteinylglycine + L-glutamate -> Reduced glutathione + H2O in the cytosol. Gamma-glutamyltransferase (EC 2.3.2.2), encoded by BC68_RS05325.
- N1,N8-Bis(glutathionyl)spermidine + Hydroperoxide <-> H2O + ROH + Trypanothione disulfide in the cytosol. trypanothione:hydroperoxide oxidoreductase, encoded by WP_001068682.1 or WP_000152307.1.